One subsystem of GCF_023008265.1 (pascalaldo/bigg_models_data), a genome-scale metabolic model of an organism or community that the file does not name: 10 reactions and 17 genes.
The model file names no subsystems; reactions are grouped by the subsystem or pathway that their identifiers have in BiGG, VMH, KEGG or MetaCyc, so a group may be only a fragment of its pathway.

1. Alanine glyoxylate aminotransferase  irreversible, EC 2.6.1.44
   L-Alanine + Glyoxylate ⇌ Glycine + Pyruvate  (cytosol)
   Genes: CLOINNGCF_023008265_12305

2. Glycine hydroxymethyltransferase, reversible, EC 2.1.2.1
   L-Serine + 5,6,7,8-Tetrahydrofolate ⇌ Glycine + H2O + 5,10-Methylenetetrahydrofolate  (cytosol)
   Genes: CLOINNGCF_023008265_20190

3. D-serine dehydrogenase
   NADP+ + D-Serine ⇌ 2-Aminomalonate semialdehyde + H+ + NADPH  (cytosol)
   Genes: CLOINNGCF_023008265_00110

4. L-serine dehydrogenase, EC 1.1.1.276
   NADP+ + L-Serine ⇌ 2-Aminomalonate semialdehyde + H+ + NADPH  (cytosol)
   Genes: CLOINNGCF_023008265_00110

5. Glycerate kinase, EC 2.7.1.165, 2.7.1.31
   ATP + (R)-Glycerate → D-Glycerate 2-phosphate + ADP + H+  (cytosol)
   Genes: CLOINNGCF_023008265_14035

6. Homoserine dehydrogenase  NADH   irreversible, EC 1.1.1.3
   L-Aspartate 4-semialdehyde + H+ + NADH → L-Homoserine + NAD+  (cytosol)
   Genes: CLOINNGCF_023008265_02895

7. Phosphoglycerate dehydrogenase, EC 1.1.1.95
   3-Phospho-D-glycerate + NAD+ → 3-Phosphohydroxypyruvate + H+ + NADH  (cytosol)
   Genes: CLOINNGCF_023008265_00480 or CLOINNGCF_023008265_04310 or CLOINNGCF_023008265_15035 or CLOINNGCF_023008265_16645 or CLOINNGCF_023008265_17370 or CLOINNGCF_023008265_19925 or CLOINNGCF_023008265_19990

8. Phosphoserine transaminase, EC 2.6.1.52
   3-Phosphohydroxypyruvate + L-Glutamate → 2-Oxoglutarate + O-Phospho-L-serine  (cytosol)
   Genes: CLOINNGCF_023008265_04305

9. Phosphoserine phosphatase (L-serine), EC 3.1.3.3
   H2O + O-Phospho-L-serine → Phosphate + L-Serine  (cytosol)
   Genes: CLOINNGCF_023008265_13430

10. L-serine deaminase, EC 4.3.1.15, 4.3.1.17, 4.3.1.19
   L-Serine → Ammonium + Pyruvate  (cytosol)
   Genes: CLOINNGCF_023008265_08025 or CLOINNGCF_023008265_10475 or CLOINNGCF_023008265_12725

Subsystem: Glycine and Serine Metabolism